Lactococcus_lactis_subsp._cremoris_MG1363_GCF_000009425.1 (wupeng1998/PEAR): Transport (part 2 of 2)
Organism: Lactococcus cremoris subsp. cremoris MG1363
174 reactions and 106 genes.
The model file names no subsystems; reactions are grouped by the subsystem or pathway that their identifiers have in BiGG, VMH, KEGG or MetaCyc, so a group may be only a fragment of its pathway.

reaction | equation | compartment | EC | gene rule | PMID
L-glutamate transport via ABC system | ATP [cytosol] + L-Glutamate [extracellular space] + H2O [cytosol] -> ADP [cytosol] + L-Glutamate [cytosol] + H+ [cytosol] + Phosphate [cytosol] | several | 3.6.3.21 | (WP_011835421.1 and WP_011835715.1) or (WP_011835714.1 and WP_011835715.1 and WP_075070709.1) or (WP_011835714.1 and WP_011835715.1) | -
RXN3O-9922[CCO-PM-FUNGI]-GLT-ATP-WATER--ADP-GLT-Pi-PROTON-47- | ATP [cytosol] + L-Glutamate [cytosol] + H2O [cytosol] -> ADP [cytosol] + L-Glutamate [periplasm] + H+ [cytosol] + Phosphate [cytosol] | several | - | WP_011835714.1 | -
Glycine betaine transport via ABC system | ATP [cytosol] + Glycine betaine [extracellular space] + H2O [cytosol] -> ADP [cytosol] + Glycine betaine [cytosol] + H+ [cytosol] + Phosphate [cytosol] | several | - | (WP_011676409.1 and WP_011834969.1 and WP_011834969.1) or (WP_011675807.1 and WP_011835503.1) or (WP_011676409.1 and WP_011834969.1) | -
Sn-Glycerol 3-phosphate transport via ABC system | ATP [cytosol] + Glycerol 3-phosphate [extracellular space] + H2O [cytosol] -> ADP [cytosol] + Glycerol 3-phosphate [cytosol] + H+ [cytosol] + Phosphate [cytosol] | several | 3.6.3.20 | WP_011834488.1 | -
TRANS-RXN3DJ-914 | Glycerol 3-phosphate [extracellular space] + H+ [extracellular space] <-> Glycerol 3-phosphate [cytosol] + H+ [cytosol] | several | - | WP_011834236.1 or WP_011834558.1 | -
L-isoleucine transport via ABC system | ATP [cytosol] + H2O [cytosol] + L-Isoleucine [extracellular space] -> ADP [cytosol] + H+ [cytosol] + L-Isoleucine [cytosol] + Phosphate [cytosol] | several | - | (WP_011835421.1 and WP_011835715.1) or (WP_011835714.1 and WP_011835715.1) | -
D-mannose transport via PEP:Pyr PTS | D-Mannose [extracellular space] + Phosphoenolpyruvate [cytosol] -> D-Mannose 6-phosphate [cytosol] + Pyruvate [cytosol] | several | - | (WP_011834224.1 and WP_011834225.1 and WP_011834718.1) or (WP_011834224.1 and WP_011834225.1 and WP_011834716.1) or (WP_011834225.1 and WP_011835284.1) or (WP_011834224.1 and WP_011834225.1 and WP_011835402.1) or (WP_011834224.1 and WP_011834225.1 and WP_011835284.1) or (WP_011834224.1 and WP_011834225.1 and WP_011834717.1) | -
L-methionine transport via ABC system | ATP [cytosol] + H2O [cytosol] + L-Methionine [extracellular space] -> ADP [cytosol] + H+ [cytosol] + L-Methionine [cytosol] + Phosphate [cytosol] | several | - | (WP_003131669.1 and WP_011834399.1 and WP_011834402.1) or (WP_011835421.1 and WP_011835715.1) or (WP_011835714.1 and WP_011835715.1) | -
RXN3O-9922[CCO-PM-FUNGI]-MET-ATP-WATER--ADP-MET-Pi-PROTON-47- | ATP [cytosol] + H2O [cytosol] + L-Methionine [cytosol] -> ADP [cytosol] + H+ [cytosol] + L-Methionine [periplasm] + Phosphate [cytosol] | several | - | WP_003131669.1 and WP_011835679.1 | -
Nickel transport via ABC system | ATP [cytosol] + H2O [cytosol] + Nickel [extracellular space] -> ADP [cytosol] + H+ [cytosol] + Nickel [cytosol] + Phosphate [cytosol] | several | 3.6.3.24 | WP_011834402.1 | -
Phosphate transport via ABC system | ATP [cytosol] + H2O [cytosol] + Phosphate [extracellular space] -> ADP [cytosol] + H+ [cytosol] + 2 Phosphate [cytosol] | several | 3.6.3.27 | (WP_011676712.1 and WP_011676712.1 and WP_011676713.1 and WP_011835652.1 and WP_011835654.1 and WP_011835654.1) or (WP_011676712.1 and WP_011676712.1 and WP_011676713.1 and WP_011835652.1 and WP_011835654.1) | -
Salicin transport via PEP:Pyr PTS | Phosphoenolpyruvate [cytosol] + Salicin [extracellular space] -> Pyruvate [cytosol] + Salicin 6-phosphate [cytosol] | several | - | (WP_011834224.1 and WP_011834225.1 and WP_011835284.1) or (WP_011834225.1 and WP_011835284.1) | -
Spermidine transport via ABC system | ATP [cytosol] + H2O [cytosol] + Spermidine [extracellular space] -> ADP [cytosol] + H+ [cytosol] + Phosphate [cytosol] + Spermidine [cytosol] | several | 3.6.3.31 | (WP_011835198.1 and WP_011835199.1 and WP_011835200.1 and WP_011835201.1) or (WP_011835201.1 and WP_011835201.1) | -
Thiamine transport via ABC system | ATP [cytosol] + H2O [cytosol] + Thiamin [extracellular space] -> ADP [cytosol] + H+ [cytosol] + Phosphate [cytosol] + Thiamin [cytosol] | several | - | WP_011834405.1 or WP_011834404.1 | -
Trehalose transport via PEP:Pyr PTS | Phosphoenolpyruvate [cytosol] + Trehalose [extracellular space] -> Pyruvate [cytosol] + Alpha,alpha'-Trehalose 6-phosphate [cytosol] | several | 2.7.1.69 | WP_011834224.1 and WP_011834225.1 and WP_011834496.1 | -
L-valine transport via ABC system | ATP [cytosol] + H2O [cytosol] + L-Valine [extracellular space] -> ADP [cytosol] + H+ [cytosol] + Phosphate [cytosol] + L-Valine [cytosol] | several | - | (WP_011835421.1 and WP_011835715.1) or (WP_011835714.1 and WP_011835715.1) | -
Chitobiose transport via PTS | Chitobiose [periplasm] + Phosphoenolpyruvate [cytosol] -> Chitobiose-6-phosphate [cytosol] + Pyruvate [cytosol] | several | - | WP_011675488.1 or WP_011834225.1 | -
D-serine transport via proton symport | H+ [extracellular space] + D-Serine [extracellular space] <-> H+ [cytosol] + D-Serine [cytosol] | several | - | WP_011834429.1 or WP_011675414.1 | -
TRANS-RXN3O-439-D-SERINE-PROTON--D-SERINE-PROTON-33- | H+ [periplasm] + D-Serine [periplasm] <-> H+ [cytosol] + D-Serine [cytosol] | several | - | WP_011834429.1 or WP_011675414.1 | -
Pdima translocase | Phthiocerol dimycocerosate A (Mtb) [cytosol] -> Phthiocerol dimycocerosate A (Mtb) [extracellular space] | several | - | WP_011834470.1 | -
Trehalose  transport via ABC system | ATP [cytosol] + H2O [cytosol] + Trehalose [extracellular space] -> ADP [cytosol] + H+ [cytosol] + Phosphate [cytosol] + Trehalose [cytosol] | several | - | WP_011834488.1 | -
D-glucose transport via ABC system | ATP [cytosol] + D-Glucose [extracellular space] + H2O [cytosol] -> ADP [cytosol] + D-Glucose [cytosol] + H+ [cytosol] + Phosphate [cytosol] | several | 3.6.3.17 | WP_011834488.1 | -
H+-exporting ATPase | ATP [cytosol] + H2O [cytosol] + H+ [cytosol] -> ADP [cytosol] + 2 H+ [extracellular space] + Phosphate [cytosol] | several | 3.6.3.6 | WP_014735119.1 or WP_011835691.1 | -
Iron (III) transport via ABC system | ATP [cytosol] + Iron (Fe3+) [extracellular space] + H2O [cytosol] -> ADP [cytosol] + Iron (Fe3+) [cytosol] + H+ [cytosol] + Phosphate [cytosol] | several | 3.6.3.30 | (WP_011834406.1 and WP_011834407.1 and WP_011834408.1 and WP_011834409.1) or (WP_011835201.1 and WP_011835201.1) | -
Dihydroxyacetone transport via facilitated diffusion | Dihydroxyacetone [extracellular space] <-> Dihydroxyacetone [cytosol] | several | - | WP_011834832.1 | -
D-glucosamine transport via PEP:Pyr PTS | D-Glucosamine [extracellular space] + Phosphoenolpyruvate [cytosol] -> D-Glucosamine 6-phosphate [cytosol] + Pyruvate [cytosol] | several | - | WP_011834967.1 | -
Maltohexaose transport via ABC system | ATP [cytosol] + H2O [cytosol] + Maltohexaose [extracellular space] -> ADP [cytosol] + H+ [cytosol] + Maltohexaose [cytosol] + Phosphate [cytosol] | several | - | WP_011834488.1 | -
Maltotriose transport via ABC system | ATP [cytosol] + H2O [cytosol] + Maltotriose [extracellular space] -> ADP [cytosol] + H+ [cytosol] + Maltotriose [cytosol] + Phosphate [cytosol] | several | 3.6.3 | WP_011834488.1 | -
Putrescine transport via ABC system | ATP [cytosol] + H2O [cytosol] + Putrescine [extracellular space] -> ADP [cytosol] + H+ [cytosol] + Phosphate [cytosol] + Putrescine [cytosol] | several | 3.6.3.31 | (WP_011835198.1 and WP_011835199.1 and WP_011835200.1 and WP_011835201.1) or (WP_011835201.1 and WP_011835201.1) | -
Galactomannan transport via ABC system | ATP [cytosol] + Galactomannan(n=4 repeat units mannose, alpha-1,4 man) [extracellular space] + H2O [cytosol] -> ADP [cytosol] + Galactomannan(n=4 repeat units mannose, alpha-1,4 man) [cytosol] + H+ [cytosol] + Phosphate [cytosol] | several | - | WP_011835309.1 or WP_011675407.1 | -
Glucan transport via ATP transporter | ATP [cytosol] + Beta-1,3/1,4-glucan (Barley, n=6, Glc beta1->3,4 Glc) [extracellular space] + H2O [cytosol] -> ADP [cytosol] + Beta-1,3/1,4-glucan (Barley, n=6, Glc beta1->3,4 Glc) [cytosol] + H+ [cytosol] + Phosphate [cytosol] | several | - | WP_011835309.1 | -
L-rhamnose transport (ATP-dependent) | ATP [cytosol] + H2O [cytosol] + L-Rhamnose [extracellular space] -> ADP [cytosol] + H+ [cytosol] + Phosphate [cytosol] + L-Rhamnose [cytosol] | several | - | WP_011834423.1 or WP_011675407.1 | -
Xylotriose ABC transport | ATP [cytosol] + H2O [cytosol] + Xylotriose [extracellular space] -> ADP [cytosol] + H+ [cytosol] + Phosphate [cytosol] + Xylotriose [cytosol] | several | - | WP_011835309.1 | -
Oligo-xylan ABC transport | ATP [cytosol] + H2O [cytosol] + Xylan (4 backbone units, 1 glcur side chain) [extracellular space] -> ADP [cytosol] + H+ [cytosol] + Phosphate [cytosol] + Xylan (4 backbone units, 1 glcur side chain) [cytosol] | several | - | WP_011835312.1 or WP_011834692.1 or WP_011835309.1 | -
Urate permease | H+ [extracellular space] + Urate [extracellular space] <-> H+ [cytosol] + Urate [cytosol] | several | - | WP_011835216.1 | -
Antimonite  transporter via uniport | Antimonite Sb [cytosol] -> Antimonite Sb [extracellular space] | several | - | WP_011835135.1 | -
Arbutin transport via PEPPyr PTS | Arbutin [extracellular space] + Phosphoenolpyruvate [cytosol] -> Arbutin 6-phosphate [cytosol] + Pyruvate [cytosol] | several | - | (WP_011834224.1 and WP_011834225.1 and WP_011835284.1) or (WP_011834225.1 and WP_011835284.1) | -
Arsenobetaine transport in via ABC system | ARSENOBETAINE [extracellular space] + ATP [cytosol] + H2O [cytosol] -> ADP [cytosol] + ARSENOBETAINE [cytosol] + H+ [cytosol] + Phosphate [cytosol] | several | - | (WP_011676409.1 and WP_011834969.1 and WP_011834969.1) or (WP_011675807.1 and WP_011835503.1) or (WP_011676409.1 and WP_011834969.1) | -
Choline sulfate transport in via ABC system | ATP [cytosol] + Choline sulfate [extracellular space] + H2O [cytosol] -> ADP [cytosol] + Choline sulfate [cytosol] + H+ [cytosol] + Phosphate [cytosol] | several | - | WP_011675807.1 and WP_011835503.1 | -
Dipeptide transport via ABC system  ala asp | Ala L asp L [extracellular space] + ATP [cytosol] + H2O [cytosol] -> ADP [cytosol] + Ala L asp L [cytosol] + H+ [cytosol] + Phosphate [cytosol] | several | - | WP_011835629.1 | -
Dipeptide transport via ABC system  gly glu | ATP [cytosol] + Gly glu L [extracellular space] + H2O [cytosol] -> ADP [cytosol] + Gly glu L [cytosol] + H+ [cytosol] + Phosphate [cytosol] | several | - | WP_011835629.1 | -
Dipeptide transport via ABC system  gly met | ATP [cytosol] + Gly Met [extracellular space] + H2O [cytosol] -> ADP [cytosol] + Gly Met [cytosol] + H+ [cytosol] + Phosphate [cytosol] | several | - | WP_011835309.1 or WP_011834421.1 | -
Dipeptide transport via ABC system  gly asp | ATP [cytosol] + Gly asp L [extracellular space] + H2O [cytosol] -> ADP [cytosol] + Gly asp L [cytosol] + H+ [cytosol] + Phosphate [cytosol] | several | - | WP_011835629.1 | -
Dipeptide transport via ABC system  ala glu | Ala L glu L [extracellular space] + ATP [cytosol] + H2O [cytosol] -> ADP [cytosol] + Ala L glu L [cytosol] + H+ [cytosol] + Phosphate [cytosol] | several | - | WP_011835629.1 | -
Dipeptide transport via ABC system  ala gly | L alanylglycine [extracellular space] + ATP [cytosol] + H2O [cytosol] -> L alanylglycine [cytosol] + ADP [cytosol] + H+ [cytosol] + Phosphate [cytosol] | several | - | WP_011835309.1 or WP_011834421.1 | -
Dipeptide transport via ABC system  ala leu | Ala Leu [extracellular space] + ATP [cytosol] + H2O [cytosol] -> ADP [cytosol] + Ala Leu [cytosol] + H+ [cytosol] + Phosphate [cytosol] | several | - | WP_011835309.1 or WP_011834421.1 | -
Dipeptide transport via ABC system  ala thr | Ala L Thr L [extracellular space] + ATP [cytosol] + H2O [cytosol] -> ADP [cytosol] + Ala L Thr L [cytosol] + H+ [cytosol] + Phosphate [cytosol] | several | - | WP_011835309.1 or WP_011834421.1 | -
Dipeptide transport via ABC system  gly asn | ATP [cytosol] + Gly asn L [extracellular space] + H2O [cytosol] -> ADP [cytosol] + Gly asn L [cytosol] + H+ [cytosol] + Phosphate [cytosol] | several | - | WP_011835629.1 | -
Ferrichrome transport via ABC system | ATP [cytosol] + Ferrichrome C24H38FeN9O11 [extracellular space] + H2O [cytosol] -> ADP [cytosol] + Ferrichrome C24H38FeN9O11 [cytosol] + H+ [cytosol] + Phosphate [cytosol] | several | - | WP_011834406.1 | -
Gamma butyrobetaine transport in via ABC system | ATP [cytosol] + Gamma-butyrobetaine [extracellular space] + H2O [cytosol] -> ADP [cytosol] + Gamma-butyrobetaine [cytosol] + H+ [cytosol] + Phosphate [cytosol] | several | - | WP_011675807.1 and WP_011835503.1 | -
L methionine R oxide transport via ABC system | ATP [cytosol] + H2O [cytosol] + L methionine R oxide [extracellular space] -> ADP [cytosol] + H+ [cytosol] + L methionine R oxide [cytosol] + Phosphate [cytosol] | several | - | WP_011835421.1 | -
L methionine S oxide transport via ABC system | ATP [cytosol] + H2O [cytosol] + L Methionine S oxide [extracellular space] -> ADP [cytosol] + H+ [cytosol] + L Methionine S oxide [cytosol] + Phosphate [cytosol] | several | - | WP_011835421.1 | -
Diphosphate transport in via ABC system | ATP [cytosol] + H2O [cytosol] + Diphosphate [extracellular space] -> ADP [cytosol] + H+ [cytosol] + Phosphate [cytosol] + Diphosphate [cytosol] | several | - | (WP_011676712.1 and WP_011676712.1 and WP_011676713.1 and WP_011835652.1 and WP_011835654.1 and WP_011835654.1) or (WP_011676712.1 and WP_011676712.1 and WP_011676713.1 and WP_011835652.1 and WP_011835654.1) | -
N acetylgalactosamine PTS | N Acetyl D galactosamine [extracellular space] + Phosphoenolpyruvate [cytosol] -> N Acetyl D galactosamine 6 phosphate [cytosol] + Pyruvate [cytosol] | several | - | WP_011834224.1 or WP_011834225.1 | -
2 Aminoethyl phosphonate AEP transport via ABC system | 2 Aminoethyl phosphonate [extracellular space] + ATP [cytosol] + H2O [cytosol] -> 2 Aminoethyl phosphonate [cytosol] + ADP [cytosol] + H+ [cytosol] + Phosphate [cytosol] | several | - | (WP_011834376.1 and WP_011834377.1 and WP_011834378.1) or (WP_011834376.1 and WP_011834377.1 and WP_011834379.1) | -
Arginineornithine antiporter | L-Arginine [extracellular space] + L Ornithine [cytosol] <-> L-Arginine [cytosol] + L Ornithine [extracellular space] | several | - | WP_011835984.1 | -
RXN3O-9922[CCO-PM-FUNGI]-ARG-ATP-WATER--ADP-ARG-Pi-PROTON-47- | L-Arginine [cytosol] + ATP [cytosol] + H2O [cytosol] -> ADP [cytosol] + L-Arginine [periplasm] + H+ [cytosol] + Phosphate [cytosol] | several | - | WP_011835421.1 and WP_011835715.1 | -
Dipeptide transport via ABC system ala-gly | L-alanylglycine [extracellular space] + ATP [cytosol] + H2O [cytosol] -> ADP [cytosol] + L-alanylglycine [cytosol] + H+ [cytosol] + Phosphate [cytosol] | several | - | WP_011835629.1 | -
Dipeptide transport via ABC system ala-his | Ala-His [extracellular space] + ATP [cytosol] + H2O [cytosol] -> ADP [cytosol] + Ala-His [cytosol] + H+ [cytosol] + Phosphate [cytosol] | several | - | WP_011835629.1 | -
Arsenobetaine transport in via ABC system | ARSENOBETAINE [extracellular space] + ATP [cytosol] + H2O [cytosol] -> ADP [cytosol] + ARSENOBETAINE [cytosol] + H+ [cytosol] + Phosphate [cytosol] | several | - | WP_011676409.1 | -
Biotin ABC transporter | ATP [cytosol] + Biotin [extracellular space] + H2O [cytosol] -> ADP [cytosol] + Biotin [cytosol] + H+ [cytosol] + Phosphate [cytosol] | several | - | WP_011675310.1 and WP_011675312.1 and WP_011834359.1 and WP_011835704.1 | -
Dipeptide transport via ABC system gly-gln | ATP [cytosol] + Gly-Gln [extracellular space] + H2O [cytosol] -> ADP [cytosol] + Gly-Gln [cytosol] + H+ [cytosol] + Phosphate [cytosol] | several | - | WP_011835629.1 | -
Dipeptide transport via ABC system gly-met | ATP [cytosol] + Gly-Met [extracellular space] + H2O [cytosol] -> ADP [cytosol] + Gly-Met [cytosol] + H+ [cytosol] + Phosphate [cytosol] | several | - | WP_011835629.1 | -
Butyro-betaine ABC transport | ATP [cytosol] + Butyro-betaine [extracellular space] + H2O [cytosol] -> ADP [cytosol] + Butyro-betaine [cytosol] + H+ [cytosol] + Phosphate [cytosol] | several | - | WP_011676409.1 | -
Tripeptide transport | ATP [cytosol] + H2O [cytosol] + Lysine-glutamine-glycine tripeptide [extracellular space] -> ADP [cytosol] + H+ [cytosol] + Lysine-glutamine-glycine tripeptide [cytosol] + Phosphate [cytosol] | several | - | WP_011835629.1 | -
L-Methionine S-oxide transport via ABC system | ATP [cytosol] + H2O [cytosol] + L-Methionine Sulfoxide [extracellular space] -> ADP [cytosol] + H+ [cytosol] + L-Methionine Sulfoxide [cytosol] + Phosphate [cytosol] | several | - | WP_011834402.1 or WP_011834399.1 | -
Incorporation of exogenous fatty acids via two-component fatty acid kinase | 0.422906 12methedecACP c [extracellular space] + 0.00667746 12-methyl-tridecanoyl-ACP [extracellular space] + 0.0898422 13-methyl-tetra-decanoyl-ACP [extracellular space] + 0.185451 14-methyl-hexa-decanoyl-ACP [extracellular space] + 0.017503 14-methyl-pentadecanoyl-ACP [extracellular space] + 0.0797248 15-methyl-hexa-decanoyl-ACP [extracellular space] + 0.057669 16-methyl-hexa-decanoyl-ACP [extracellular space] + 0.0107244 16-methyl-pentadecanoyl-ACP [extracellular space] + 0.0362202 17-methyl-hexa-decanoyl-ACP [extracellular space] + 0.0129502 Hexadecanoyl-acp [extracellular space] + 0.00202347 Myristoyl-ACP (n-C14:0ACP) [extracellular space] + 0.0447187 Octodecanoyl-ACP [extracellular space] + 0.114 Phosphate [cytosol] + 0.0335896 Veganoyl-ACP [extracellular space] -> 0.114 Acyl carrier protein [cytosol] + Average acetyl-PO4- molecule [cytosol] | several | - | WP_011834287.1 | -
Tripeptide Opp3 transport | ATP [cytosol] + H2O [cytosol] + Proline-histidine-glutamine tripeptide [extracellular space] -> ADP [cytosol] + H+ [cytosol] + Phosphate [cytosol] + Proline-histidine-glutamine tripeptide [cytosol] | several | - | WP_011834692.1 or WP_011834422.1 or WP_011834421.1 or WP_011675407.1 | -
Tripeptide transport | ATP [cytosol] + H2O [cytosol] + Serine-glutamine-glycine tripeptide [extracellular space] -> ADP [cytosol] + H+ [cytosol] + Phosphate [cytosol] + Serine-glutamine-glycine tripeptide [cytosol] | several | - | WP_011835629.1 | -
Siderophore Mediated Iron Acquisition: Staphyloferrin A transport via ABC | ATP [cytosol] + H2O [cytosol] + Iron bound extracellular staphyloferrin B [extracellular space] -> ADP [cytosol] + Fe2+ [cytosol] + H+ [cytosol] + Phosphate [cytosol] + Staphyloferrin B [cytosol] | several | - | WP_011834406.1 | -
Iron chelate transport via ABC system | ATP [cytosol] + Iron chelate [extracellular space] + H2O [cytosol] -> ADP [cytosol] + Iron chelate [cytosol] + H+ [cytosol] + Phosphate [cytosol] | several | - | WP_011834406.1 | -
3.6.3.23-RXN[CCO-EXTRACELLULAR-CCO-CYTOSOL]-CPD-20345/ATP/WATER//CPD-20345/ADP/Pi/PROTON.76. | ATP [cytosol] + Gly-Phe [extracellular space] + H2O [cytosol] -> ADP [cytosol] + Gly-Phe [cytosol] + H+ [cytosol] + Phosphate [cytosol] | several | - | WP_011835629.1 | -
3.6.3.23-RXN[CCO-EXTRACELLULAR-CCO-CYTOSOL]-CPD-12312/ATP/WATER//CPD-12312/ADP/Pi/PROTON.76. | ATP [cytosol] + Gly-Leu [extracellular space] + H2O [cytosol] -> ADP [cytosol] + Gly-Leu [cytosol] + H+ [cytosol] + Phosphate [cytosol] | several | - | WP_011835629.1 | -
3.6.3.23-RXN[CCO-EXTRACELLULAR-CCO-CYTOSOL]-CPD-20346/ATP/WATER//CPD-20346/ADP/Pi/PROTON.76. | ATP [cytosol] + Gly-Tyr [extracellular space] + H2O [cytosol] -> ADP [cytosol] + Gly-Tyr [cytosol] + H+ [cytosol] + Phosphate [cytosol] | several | - | WP_011835629.1 | -
TRANS-RXN66-1097-GLUCONATE-PROTON--GLUCONATE-PROTON-35- | D Gluconate [extracellular space] + H+ [extracellular space] <-> D Gluconate [cytosol] + H+ [cytosol] | several | - | WP_011836099.1 | -
TRANS-RXN3DJ-1316-RIBOFLAVIN-PROTON--RIBOFLAVIN-PROTON-37- | H+ [extracellular space] + Riboflavin [extracellular space] <-> H+ [cytosol] + Riboflavin [cytosol] | several | - | WP_011675310.1 or WP_011675312.1 or WP_011834359.1 | -
TRANS-RXN3DJ-200-NICOTINAMIDENUCLEOTIDE--NICOTINAMIDENUCLEOTIDE-49- | NMN [extracellular space] <-> NMN [cytosol] | several | - | WP_011675796.1 | -
TRANS-RXN8AC-6128 | Uracil [periplasm] <-> Uracil [cytosol] | several | - | WP_011834850.1 or WP_011835216.1 | -
TRANS-RXN8AC-5913-GLY-PROTON--GLY-PROTON-23- | Glycine [periplasm] + H+ [periplasm] <-> Glycine [cytosol] + H+ [cytosol] | several | - | WP_011834429.1 or WP_011675414.1 | -
RXN3O-9922[CCO-PM-FUNGI]-L-ORNITHINE-ATP-WATER--ADP-L-ORNITHINE-Pi-PROTON-63- | ATP [cytosol] + H2O [cytosol] + Ornithine [cytosol] -> ADP [cytosol] + H+ [cytosol] + Ornithine [periplasm] + Phosphate [cytosol] | several | - | WP_011835421.1 | -
TRANS-RXN3O-439-B-ALANINE-PROTON--B-ALANINE-PROTON-35- | Beta-Alanine [periplasm] + H+ [periplasm] <-> Beta-Alanine [cytosol] + H+ [cytosol] | several | - | WP_011834429.1 or WP_011675414.1 | -
X | 2 H+ [cytosol] + Manganese [extracellular space] <-> 2 H+ [extracellular space] + Manganese [cytosol] | several | - | WP_011835338.1 | -
RXN-20940[CCO-EXTRACELLULAR-CCO-CYTOSOL]-ATP/MN+2/WATER//ADP/MN+2/Pi/PROTON.66. | ATP [cytosol] + H2O [cytosol] + Manganese [cytosol] -> ADP [cytosol] + H+ [cytosol] + Manganese [extracellular space] + Phosphate [cytosol] | several | - | WP_011835041.1 and WP_011835042.1 and WP_011835043.1 | -
TRANS-RXN8AC-5913-LYS-PROTON--LYS-PROTON-23- | H+ [periplasm] + L-Lysine [periplasm] <-> H+ [cytosol] + L-Lysine [cytosol] | several | - | WP_014735185.1 | -
RXN3O-9922[CCO-PM-FUNGI]-LYS-ATP-WATER--ADP-LYS-Pi-PROTON-47- | ATP [cytosol] + H2O [cytosol] + L-Lysine [cytosol] -> ADP [cytosol] + H+ [cytosol] + L-Lysine [periplasm] + Phosphate [cytosol] | several | - | WP_011835421.1 and WP_011835715.1 | -